Oscillatoria-nigro-viridis (paromita98/RECONSTRUCTION-OF-GENOME-SCALE-METABOLIC-MODEL): 2-methylcitrate cycle II
Organism: an organism or community that the file does not name
5 reactions and 3 genes.

1. Propanoate:CoA ligase (AMP-forming), EC 6.2.1.17
   ATP + CoA + Propionate → PPi + H+ + AMP + Propionyl-CoA  (cytosol)
   Genes: NC_019729_1_1915215_1913272

2. propanoyl-CoA:oxaloacetate C-propanoyltransferase (thioester-hydrolysing, 1-carboxyethyl-forming), EC 2.3.3.5, 4.1.3.31
   H2O + Oxaloacetate + Propionyl-CoA → H+ + CoA + 2-Methylcitrate  (cytosol)
   Genes: NC_019729_1_2637468_2636383

3. ATP:propanoate adenylyltransferase, EC 6.2.1.17
   ATP + Propionate → PPi + Propionyladenylate  (cytosol)
   Genes: NC_019729_1_1915215_1913272

4. Propionyladenylate:CoA propionyltransferase, EC 6.2.1.17
   CoA + Propionyladenylate → H+ + AMP + Propionyl-CoA  (cytosol)
   Genes: NC_019729_1_1915215_1913272

5. (2S,3R)-3-Hydroxybutane-1,2,3-tricarboxylate hydro-lyase, EC 4.2.1.99
   Methylisocitrate ⇌ H2O + cis-2-Methylaconitate  (cytosol)
   Genes: NC_019729_1_5505146_5507746

Genes: NC_019729_1_1915215_1913272, NC_019729_1_2637468_2636383, NC_019729_1_5505146_5507746